The Consensus Genome-Scale Metabolic Model of Yeast (hongzhonglu/digital_cell_course): Folate biosynthesis
Organism: Saccharomyces cerevisiae S288C
9 reactions and 7 genes.

reaction | equation | compartment | EC | gene rule | PMID
4-amino-4-deoxychorismate synthase | chorismate + L-glutamine => 4-amino-4-deoxychorismate + L-glutamate | cytoplasm | 2.6.1.85 | ABZ1 [YNR033W] | -
4-aminobenzoate synthase | 4-amino-4-deoxychorismate => 4-aminobenzoate + H+ + pyruvate | cytoplasm | 4.1.3.38 | ABZ2 [YMR289W] | -
dihydrofolate synthase | 7,8-dihydropteroate + ATP + L-glutamate => ADP + dihydrofolic acid + H+ + phosphate | cytoplasm | 6.3.2.12 | FOL3 [YMR113W] | 11731153
dihydrofolate reductase | dihydrofolic acid + H+ + NADPH => NADP(+) + THF | cytoplasm | 1.5.1.3 | DFR1 [YOR236W] | -
dihydroneopterin aldolase | 7,8-dihydroneopterin => 2-amino-6-(hydroxymethyl)-7,8-dihydropteridin-4-ol + glycolaldehyde | mitochondrion | 2.5.1.15, 2.7.6.3, 4.1.2.25 | FOL1 [YNL256W] | -
dihydropteroate synthase | 2-amino-6-(hydroxymethyl)-7,8-dihydropteridin-4-ol + 4-aminobenzoate => 7,8-dihydropteroate + H2O | mitochondrion | 2.5.1.15, 2.7.6.3, 4.1.2.25 | FOL1 [YNL256W] | -
GTP cyclohydrolase I | GTP + H2O => 7,8-dihydroneopterin 3'-triphosphate + formate + H+ | cytoplasm | 3.5.4.16 | FOL2 [YGR267C] | -
dihydroneopterin triphosphate pyrophosphatase | 7,8-dihydroneopterin 3'-triphosphate + H2O => 7,8-dihydroneopterin 3'-phosphate + diphosphate + H+ | cytoplasm | - | - | -
dihydroneopterin monophosphate dephosphorylase | 7,8-dihydroneopterin 3'-phosphate + H2O => 7,8-dihydroneopterin + phosphate | cytoplasm | 3.6.-.- | GET3 [YDL100C] | -

Genes: ABZ1, ABZ2, DFR1, FOL3, FOL1, GET3, FOL2